Glyoxylate and dicarboxylate metabolism in Alkaliphilus oremlandii (strain OhILAs)
Subsystem of Path2Models BMID000000140821, a genome-scale metabolic model of Alkaliphilus oremlandii (strain OhILAs). It holds 15 reactions and 22 genes.
The model assigns no subsystems; reactions are grouped by the KEGG pathway of their KEGG reaction, so a group may be only a fragment of its pathway. Arrows are two-way because the pipeline did not curate directions.

- CoA + acetoacetyl-CoA(4-) ⇌ 2 acetyl-CoA(4-) in the intracellular. Acetyl-CoA:acetyl-CoA C-acetyltransferase (EC 2.3.1.16, 2.3.1.9), encoded by Clos_0084 or Clos_0258 or Clos_2444. KEGG R00238.
- H2O + acetyl-CoA(4-) + oxaloacetate ⇌ H(+) + CoA + citrate in the intracellular. acetyl-CoA:oxaloacetate C-acetyltransferase (thioester-hydrolysing) (EC 2.3.3.1, 2.3.3.3, 4.1.3.7), no gene assigned. KEGG R00351.
- H2O + cis-aconitate(3-) ⇌ citrate in the intracellular. citrate hydro-lyase (cis-aconitate-forming) (EC 4.2.1.3, 4.2.1.4), no gene assigned. KEGG R01325.
- H(+) + L-glutamine zwitterion + ADP + phosphate ⇌ NH4(+) + ATP + L-glutamate in the intracellular. L-Glutamate:ammonia ligase (ADP-forming) (EC 6.3.1.2), encoded by Clos_2098 or Clos_2008 or MetaCyc_GHBG_2159_MONOMER. KEGG R00253.
- glycine + (6S)-5,6,7,8-tetrahydrofolate + NAD(+) ⇌ NADH(2-) + CO(2) + NH4(+) + (6R)-5,10-methylenetetrahydrofolate in the intracellular. glycine synthase (EC 1.4.4.2, 1.8.1.4, 2.1.2.10), encoded by Clos_0066 or Clos_0065 or MetaCyc_GHBG_80_MONOMER. KEGG R01221.
- formate + NAD(+) ⇌ NADH(2-) + CO(2) in the intracellular. Formate:NAD+ oxidoreductase (EC 1.2.1.2), encoded by Clos_0277 or Clos_2249 or MetaCyc_GHBG_2310_MONOMER or MetaCyc_GHBG_260_MONOMER. KEGG R00519.
- H(+) + CO(2) + ferrocytochrome b1 ⇌ formate + ferricytochrome b1 in the intracellular. Formate:ferricytochrome-b1 oxidoreductase (EC 1.2.2.1), encoded by MetaCyc_GHBG_2310_MONOMER. KEGG R03146.
- H2O + N-formyl-L-methioninate ⇌ formate + L-methionine zwitterion in the intracellular. N-Formyl-L-methionine amidohydrolase (EC 3.5.1.31), encoded by MetaCyc_GHBG_1240_MONOMER. KEGG R00653.
- H2O + 10-formyltetrahydrofolate(2-) ⇌ H(+) + formate + (6S)-5,6,7,8-tetrahydrofolate in the intracellular. 10-Formyltetrahydrofolate amidohydrolase (EC 3.5.1.10), encoded by MetaCyc_GHBG_558_MONOMER. KEGG R00944.
- (6R)-5,10-methylenetetrahydrofolate + H2O + glycine ⇌ L-serine + (6S)-5,6,7,8-tetrahydrofolate in the intracellular. 5,10-Methylenetetrahydrofolate:glycine hydroxymethyltransferase (EC 2.1.2.1), encoded by Clos_1700 or Clos_0065 or MetaCyc_GHBG_1730_MONOMER. KEGG R00945.
- L-serine + glyoxylate ⇌ glycine + 3-hydroxypyruvate in the intracellular. L-Serine:glyoxylate aminotransferase (EC 2.6.1.45), encoded by Clos_1700. KEGG R00588.
- H(+) + NADH(2-) + oxaloacetate ⇌ NAD(+) + (S)-malate in the intracellular. (S)-malate:NAD+ oxidoreductase (EC 1.1.1.299, 1.1.1.37, 1.1.1.38), encoded by MetaCyc_GHBG_551_MONOMER. KEGG R00342.
- succinyl-CoA(5-) ⇌ (R)-methylmalonyl-CoA(5-) in the intracellular. (R)-Methylmalonyl-CoA CoA-carbonylmutase (EC 5.4.99.2), encoded by Clos_0436 or Clos_0437. KEGG R00833.
- H2O + 2-phosphonatoglycolate(3-) ⇌ glycolate + phosphate in the intracellular. 2-Phosphoglycolate phosphohydrolase (EC 3.1.3.18), encoded by Clos_2432. KEGG R01334.
- H2O + crotonoyl-CoA(4-) ⇌ (R)-3-hydroxybutanoyl-CoA(4-) in the intracellular. (3R)-3-Hydroxybutanoyl-CoA hydro-lyase (EC 1.1.1.36, 4.2.1.55), encoded by Clos_0165. KEGG R03027.

Genes: Clos_0084, Clos_0258, Clos_2444, Clos_2098, Clos_2008, MetaCyc_GHBG_2159_MONOMER, Clos_1700, Clos_0065, MetaCyc_GHBG_1730_MONOMER, Clos_0436, Clos_0437, Clos_0277, Clos_2249, MetaCyc_GHBG_2310_MONOMER, MetaCyc_GHBG_260_MONOMER, Clos_2432, Clos_0165, Clos_0066, MetaCyc_GHBG_80_MONOMER, MetaCyc_GHBG_1240_MONOMER, MetaCyc_GHBG_551_MONOMER, MetaCyc_GHBG_558_MONOMER